Amino Acid Metabolism in an organism or community that the file does not name
Subsystem of SRR9275310.asm1 (Gibbons-Lab/2021_microbiome_course_data), a genome-scale metabolic model of an organism or community that the file does not name. It holds 54 reactions and 24 genes.
The model file names no subsystems; reactions are grouped by the subsystem or pathway that their identifiers have in BiGG, VMH, KEGG or MetaCyc, so a group may be only a fragment of its pathway.

- (S)-2-Acetolactate => 2-Oxo-3-hydroxyisovalerate in the cytosol. 2-Acetolactate methylmutase, encoded by k141_373_41.
- (R)-2,3-Dihydroxy-3-methylbutanoate + NADP+ <=> 2-Oxo-3-hydroxyisovalerate + H+ + NADPH in the cytosol. (R)-2,3-Dihydroxy-3-methylbutanoate:NADP+ oxidoreductase, encoded by k141_373_41.
- 2 methylbutyraldehyde + H2O + NAD+ <=> 2 methyl butanoic acid + 2 H+ + NADH in the cytosol. 2 methylbutanal dehydrogenase acid forming, no gene assigned.
- 2 methyl butanoic acid [cytosol] + H+ [cytosol] <=> 2 methyl butanoic acid [extracellular space] + H+ [extracellular space]. 2 methylbutanoic acid transport H symport, no gene assigned.
- (S)-2-Acetolactate + Thiamine diphosphate <=> Hydroxy ethyl Thiamin diphosphate + Pyruvate in the cytosol. Acetolactate synthase (EC 2.2.1.6), encoded by k141_373_38.
- O-Acetyl-L-serine + Reduced thioredoxin + Thiosulfate => Acetate + L-Cysteine + Sulfite + Oxidized thioredoxin + H+ in the cytosol. O3-Acetyl-L-serine acetate-lyase (adding hydrogen sulfide), encoded by k141_1232_7.
- 2-Oxoglutarate + L-Cysteine => L-Glutamate + Mercaptopyruvate in the cytosol. Aspartate transaminase, encoded by k141_728_15.
- Ala L glu L + H2O <=> L-Alanine + L-Glutamate in the cytosol. Aminopeptidase, encoded by k141_133_2.
- L-Alanine + H2O + NAD+ => H+ + NADH + Ammonium + Pyruvate in the cytosol. L-alanine dehydrogenase (EC 1.4.1.1), encoded by k141_689_1. Rhea 18405, 18406; KEGG R00396; MetaNetX MNXR95687.
- Ala-Gln + H2O <=> L-Alanine + L-Glutamine in the cytosol. Aminopeptidase, encoded by k141_133_2.
- Ala L asp L + H2O <=> L-Alanine + L-Aspartate in the cytosol. Aminopeptidase, encoded by k141_133_2.
- H2O + H+ + Met L ala L C8H16N2O3S <=> L-Alanine + L-Methionine in the cytosol. Aminopeptidase, encoded by k141_133_2.
- Ala-L-Thr-L + H2O <=> L-Alanine + L-Threonine in the cytosol. Aminopeptidase, encoded by k141_133_2.
- L-alanylglycine + H2O <=> L-Alanine + Glycine in the cytosol. Aminopeptidase, encoded by k141_133_2.
- Ala-Leu + H2O <=> L-Alanine + L-Leucine in the cytosol. Aminopeptidase, encoded by k141_133_2.
- Ala-His + H2O <=> L-Alanine + L-Histidine in the cytosol. Aminopeptidase, encoded by k141_133_2.
- Gly-Leu + H2O <=> Glycine + L-Leucine + H+ in the cytosol. Gly-Leu aminopeptidase, encoded by k141_133_2.
- Gly asn L + H2O <=> L-Asparagine + Glycine in the cytosol. Aminopeptidase, encoded by k141_133_2.
- Gly asp L + H2O <=> L-Aspartate + Glycine in the cytosol. Aminopeptidase, encoded by k141_133_2.
- L-Aspartate + ATP + L-Citrulline => AMP + N(omega)-(L-Arginino)succinate + Diphosphate + H+ in the cytosol. Argininosuccinate synthase, reversible, encoded by k141_753_53.
- L-Arogenate + Oxaloacetate <=> L-Aspartate + Prephenate + H+ in the cytosol. L-Aspartate 2-oxoglutarate aminotransferase, encoded by k141_667_56.
- Gly-Gln + H2O <=> L-Glutamine + Glycine in the cytosol. Aminopeptidase, encoded by k141_133_2.
- 2 ATP + L-Glutamine + H2O + Bicarbonate => 2 ADP + Carbamoyl phosphate + L-Glutamate + 2 H+ + Phosphate in the cytosol. Carbamoyl-phosphate synthase (glutamine-hydrolysing), encoded by k141_667_66 and k141_667_67.
- Carbamoyl phosphate + Ornithine <=> L-Citrulline + H+ + Phosphate in the cytosol. Ornithine carbamoyltransferase, encoded by k141_22_1.
- Gly glu L + H2O <=> L-Glutamate + Glycine in the cytosol. Aminopeptidase, encoded by k141_133_2.
- Gly-Met + H2O <=> Glycine + L-Methionine in the cytosol. Aminopeptidase, encoded by k141_133_2.
- Gly-Cys + H2O <=> L-Cysteine + Glycine + H+ in the cytosol. Gly-Cys aminopeptidase, encoded by k141_133_2.
- Gly-Phe + H2O <=> Glycine + L-Phenylalanine + H+ in the cytosol. Gly-Phe aminopeptidase, encoded by k141_133_2.
- Gly-Tyr + H2O <=> Glycine + L-Tyrosine + H+ in the cytosol. Gly-Try aminopeptidase, encoded by k141_133_2.
- Gly pro L C7H12N2O3 + H2O => Glycine + H+ + L-Proline in the cytosol. Aminopeptidase, encoded by k141_133_2.
- H2O + Lysine-glutamine-glycine tripeptide => L-Glutamate + Glycine + L-Lysine in the cytosol. Aminopeptidase, encoded by k141_133_2.
- Glycine-glycine-glutamine tripeptide + H2O => L-Glutamine + 2 Glycine in the cytosol. Aminopeptidase, encoded by k141_133_2.
- H2O + Serine-glutamine-glycine tripeptide => L-Glutamate + Glycine + L-Serine in the cytosol. Aminopeptidase, encoded by k141_133_2.
- 4-Phospho-L-aspartate + NADPH + H+ <=> L-Aspartate 4-semialdehyde + NADP+ + Phosphate in the cytosol. Aspartate-semialdehyde dehydrogenase, encoded by k141_58_167.
- L-Aspartate 4-semialdehyde + H+ + NADPH + Putrescine => Carboxyspermidine + H2O + NADP+ in the cytosol. Carboxyspermidine dehydrogenase (EC 1.5.1.43), encoded by k141_633_8. Rhea 34111, 34112; KEGG R09079; MetaNetX MNXR96936.
- Carboxyspermidine + H+ => CO2 + Spermidine in the cytosol. Carboxynorspermidine decarboxylase (EC 4.1.1.96), encoded by k141_1967_109. Rhea 34095, 34096; KEGG R09081; MetaNetX MNXR96935.
- 5-O-(1-Carboxyvinyl)-3-phosphoshikimate => Chorismate + Phosphate in the cytosol. Chorismate synthase, encoded by k141_373_31.
- D-Erythrose 4-phosphate + H2O + Phosphoenolpyruvate => 2-Dehydro-3-deoxy-D-arabino-heptonate 7-phosphate + Phosphate in the cytosol. 3-deoxy-D-arabino-heptulosonate 7-phosphate synthetase, encoded by k141_350_29.
- Acetyl-CoA + 2-Oxoglutarate + H2O + 2 H+ => CoA + 2 Hydroxybutane 1 2 4 tricarboxylate C7H7O7 in the cytosol. Homocitrate synthase, encoded by k141_1938_62 or k141_1938_65. MetaNetX MNXR100572.
- 3-Carboxy-2-hydroxy-4-methylpentanoate + NAD+ => (2S)-2-isopropyl-3-oxosuccinate + H+ + NADH in the cytosol. 3-isopropylmalate dehydrogenase, encoded by k141_1938_61.
- (2S)-2-isopropyl-3-oxosuccinate + H+ => 4-Methyl-2-oxopentanoate + CO2 in the cytosol. (2S)-2-isopropyl-3-oxosuccinate decarboxylation (spontaneous), no gene assigned.
- LL-2,6-Diaminoheptanedioate + 2-Oxoglutarate => L-Glutamate + H2O + H+ + 2,3,4,5-Tetrahydrodipicolinate in the cytosol. LL-diaminopimelate aminotransferase (EC 2.6.1.83), encoded by k141_667_56. Rhea 23988, 23989; KEGG R07613; MetaNetX MNXR97144.
- L-Histidinol + NAD+ => H+ + L-Histidinal + NADH in the cytosol. L-Histidinol NAD oxidoreductase, encoded by k141_188_5.
- H2O + L-Histidinal + NAD+ => 2 H+ + L-Histidine + NADH in the cytosol. L-Histidinal NAD oxidoreductase, encoded by k141_188_5.
- H2O + 1-(5-Phosphoribosyl)-ATP => Diphosphate + 1-(5-Phosphoribosyl)-AMP + H+ in the cytosol. Phosphoribosyl-ATP pyrophosphatase, encoded by k141_1511_87.
- 2-Methylbutanoyl-CoA + Phosphate => 2 methylbutanoyl p + CoA in the cytosol. 2 oxobutanoyl coa phosphotransacetylation, encoded by k141_58_190.
- 2 methylbutanoyl p + ADP => 2 methyl butanoic acid + ATP in the cytosol. 2 methylbutanoyl p acyl kinase, encoded by k141_58_191.
- Isovaleryl-CoA + Phosphate => CoA + Isovaleryl phosphate in the cytosol. Isovaleryl coa phosphotransacetylation, encoded by k141_58_190.
- ADP + Isovaleryl phosphate => 3 methylbutanoic acid + ATP in the cytosol. Isovaleryl p acyl kinase, encoded by k141_58_191.
- Isobutyryl-CoA + Phosphate => CoA + Isobutyryl phosphate in the cytosol. Isobutyryl phosphotransacetylase, encoded by k141_58_190.
- ADP + Isobutyryl phosphate => 2 methylpropanoic acid + ATP in the cytosol. Isobutyryl p acyl kinase, encoded by k141_58_191.
- 2 methylpropanoic acid [cytosol] + H+ [cytosol] <=> 2 methylpropanoic acid [extracellular space] + H+ [extracellular space]. 2 methylpropanoic acid transport H symport, no gene assigned.
- ATP + Shikimate => ADP + Shikimate 5-phosphate + H+ in the cytosol. Shikimate kinase, encoded by k141_756_40.
- L-Homoserine + O-Phospho-L-serine => O-Phospho-L-homoserine + L-Serine in the cytosol. Phosphoserine:homoserine phosphotransferase, no gene assigned. MetaNetX MNXR104599.

Genes: k141_373_41, k141_58_191, k141_373_38, k141_1232_7, k141_689_1, k141_133_2, k141_753_53, k141_58_167, k141_728_15, k141_667_66, k141_667_67, k141_373_31, k141_1967_109, k141_633_8, k141_350_29, k141_1938_62, k141_1938_65, k141_1938_61, k141_667_56, k141_188_5, k141_22_1, k141_1511_87, k141_58_190, k141_756_40